Lactobacillus fermentum MTCC 8711 (Tjmoutinho/Lactobacillus): Glutathione metabolism
Organism: Limosilactobacillus fermentum MTCC 8711
4 reactions and 14 genes.
The model file names no subsystems; reactions are grouped by the subsystem or pathway that their identifiers have in BiGG, VMH, KEGG or MetaCyc, so a group may be only a fragment of its pathway.

1. L-cysteinylglycine dipeptidase (rxn00650_c), EC 3.4.11.1, 3.4.11.2, 3.4.11.23
   H2O + Cys-Gly ⇌ Glycine + L-Cysteine  (cytosol)
   Genes: 1366052_._3_._peg_._2344 or (1366052_._3_._peg_._2127 or 1366052_._3_._peg_._2128 or 1366052_._3_._peg_._2129)

2. gamma-L-Glutamyl-L-cysteine:glycine ligase (ADP-forming) (rxn00351_c), EC 6.3.2.3
   ATP + Glycine + gamma-Glutamylcysteine → ADP + Phosphate + GSH + H+  (cytosol)
   Genes: 1366052_._3_._peg_._20

3. Thiosulfate:thiol sulfurtransferase (rxn06060_c), EC 2.8.1.3
   2 GSH + H2S2O3 ⇌ H+ + Sulfite + Oxidized glutathione + H2S  (cytosol)
   Genes: 1366052_._3_._peg_._1449 or 1366052_._3_._peg_._21

4. L-Glutamate:L-cysteine gamma-ligase (ADP-forming) (rxn00646_c), EC 6.3.2.2
   ATP + L-Glutamate + L-Cysteine → ADP + Phosphate + H+ + gamma-Glutamylcysteine  (cytosol)
   Genes: (1366052_._3_._peg_._1175 or 1366052_._3_._peg_._1176 or 1366052_._3_._peg_._1177 or 1366052_._3_._peg_._1777 or 1366052_._3_._peg_._1851 or 1366052_._3_._peg_._1852 or 1366052_._3_._peg_._2352) or 1366052_._3_._peg_._20